Organism: Pseudomonas aeruginosa
Category: Metabolic
Propagated by homology from PW001959

## Description
Phospholipids are membrane components in P. aeruginosa. All phospholipids contain sn-glycerol-3-phosphate esterified with fatty acids at the sn-1 and sn-2 positions. The reaction starts from a glycerone phosphate (dihydroxyacetone phosphate) produced in glycolysis. The glycerone phosphate is transformed into an sn-glycerol 3-phosphate (glycerol 3 phosphate) by NADPH-driven glycerol-3-phosphate dehydrogenase. sn-Glycerol 3-phosphate is transformed to a 1-acyl-sn-glycerol 3-phosphate (lysophosphatidic acid). This can be achieved by an sn-glycerol-3-phosphate acyltransferase that interacts either with a long-chain acyl-CoA or with an acyl-[acp]. The 1-acyl-sn-glycerol 3-phosphate is transformed into a 1,2-diacyl-sn-glycerol 3-phosphate (phosphatidic acid) through a 1-acylglycerol-3-phosphate O-acyltransferase. This compound is then converted into a CPD-diacylglycerol through a CTP phosphatidate cytididyltransferase. CPD-diacylglycerol can be transformed either into an L-1-phosphatidylserine or an L-1-phosphatidylglycerol-phosphate through a phosphatidylserine synthase or a phosphatidylglycerophosphate synthase, respectively. The L-1-phosphatidylserine transforms into L-1-phosphatidylethanolamine through a phosphatidylserine decarboxylase. On the other hand, L-1-phosphatidylglycerol-phosphate gets transformed into an L-1-phosphatidyl-glycerol through a phosphatidylglycerophosphatase. These 2 products combine to produce a cardiolipin and an ethanolamine. The L-1 phosphatidyl-glycerol can also interact with cardiolipin synthase resulting in a glycerol and a cardiolipin.

## Reactions
1. Dihydroxyacetone phosphate + Hydrogen Ion + NADPH => NADP + Glycerol 3-phosphate; enzyme: glycerol-3-phosphate dehydrogenase (aerobic); EC 1.1.1.94
2. Octadecenoyl-CoA (N-C18:1CoA) + Glycerol 3-phosphate => Coenzyme A + LPA(18:1(9Z)/0:0); enzyme: Glycerol-3-phosphate acyltransferase (plsB)
3. LPA(18:1(9Z)/0:0) + Stearoyl-CoA => Coenzyme A + DG(19:1(9Z)/18:1(9Z)/0:0)
4. LPA(18:1(9Z)/0:0) + Unknown => DG(19:1(9Z)/18:1(9Z)/0:0) + Unknown
5. Unknown + Glycerol 3-phosphate => LPA(18:1(9Z)/0:0) + Unknown; enzyme: Glycerol-3-phosphate acyltransferase (plsB)
6. PS(14:0/17:0cycw7) + Hydrogen Ion => PE(14:0(3-OH)/17:0cycw7) + Carbon dioxide; enzyme: Phosphatidylserine decarboxylase proenzyme (psd)
7. Cytidine triphosphate + Hydrogen Ion + 2 DG(16:1(9Z)/17:0cycw7/0:0) => 2 CDP-DG(16:1(9Z)/17:0cycw7) + Pyrophosphate
8. 2 CDP-DG(16:1(9Z)/17:0cycw7) + Glycerol 3-phosphate => Cytidine monophosphate + 2 PGP(16:1(9Z)/17:0cycw7) + Hydrogen Ion
9. Water + 2 PGP(16:1(9Z)/17:0cycw7) => 2 PG(16:1(9Z)/17:0cycw7) + Phosphate; enzyme: phosphatidylglycerophosphatase
10. PG(16:1(9Z)/17:0cycw7) + PE(14:0(3-OH)/17:0cycw7) => Ethanolamine + CL(16:1(9Z)/17:0cycw7/14:0/17:0cycw7)

## Linked pathways
Glycolysis and Pyruvate Dehydrogenase (SMP0000807)

## Proteins
Phosphatidylserine decarboxylase proenzyme (psd, A6VD70); Glycerol-3-phosphate acyltransferase (plsB, B7V2U0)

## Metabolites
CDP-DG(16:1(9Z)/17:0cycw7); CL(16:1(9Z)/17:0cycw7/14:0/17:0cycw7); Carbon dioxide; Coenzyme A; Cytidine monophosphate; Cytidine triphosphate; DG(16:1(9Z)/17:0cycw7/0:0); DG(19:1(9Z)/18:1(9Z)/0:0); Dihydroxyacetone phosphate; Ethanolamine; Glycerol 3-phosphate; Hydrogen Ion; LPA(18:1(9Z)/0:0); NADP; NADPH; Octadecenoyl-CoA (N-C18:1CoA); PE(14:0(3-OH)/17:0cycw7); PG(16:1(9Z)/17:0cycw7); PGP(16:1(9Z)/17:0cycw7); PS(14:0/17:0cycw7); Phosphate; Pyrophosphate; Stearoyl-CoA; Water

Pathway: Phospholipid Biosynthesis CL(16:1(9Z)/17:0cycw7/14:0/17:0cycw7) (SMP0122161, PW123469)